Biosynthesis of secondary metabolites - Etheostoma spectabile (orangethroat darter) (part 1 of 3)
KEGG pathway esp01110
Organism: Etheostoma spectabile (orangethroat darter) (Eukaryotes > Animals > Fishes > other Teleostei)
The steps and any description are KEGG's general ones. This genome's genes are matched to them by orthology.
Class: Pathway map

## Heme biosynthesis, animals and fungi, glycine => heme (module M00868, complete in this genome)
(1) Glycine <=> 5-Aminolevulinate. Succinyl-CoA + Glycine <=> 5-Aminolevulinate + CoA + CO2 (R00830, EC 2.3.1.37). Catalysed by 5-aminolevulinate synthase: alas1 (116687425), 116692198, alas2 (116693262).
(2) 5-Aminolevulinate <=> Porphobilinogen. 2 5-Aminolevulinate <=> Porphobilinogen + 2 H2O (R00036, EC 4.2.1.24). Catalysed by porphobilinogen synthase: alad (116704382).
(3) Porphobilinogen <=> Hydroxymethylbilane. 4 Porphobilinogen + H2O <=> Hydroxymethylbilane + 4 Ammonia (R00084, EC 2.5.1.61). Catalysed by hydroxymethylbilane synthase: hmbs (116685439).
(4) Hydroxymethylbilane <=> Uroporphyrinogen III. Hydroxymethylbilane <=> Uroporphyrinogen III + H2O (R03165, EC 4.2.1.75). Catalysed by uroporphyrinogen-III synthase: uros (116670796).
(5) Uroporphyrinogen III <=> Coproporphyrinogen III. Uroporphyrinogen III <=> Coproporphyrinogen III + 4 CO2 (R03197, EC 4.1.1.37). Catalysed by uroporphyrinogen decarboxylase: urod (116699480).
(6) Coproporphyrinogen III <=> Protoporphyrinogen IX. Coproporphyrinogen III + Oxygen <=> Protoporphyrinogen IX + 2 CO2 + 2 H2O (R03220, EC 1.3.3.3). Catalysed by coproporphyrinogen III oxidase: cpox (116695389).
(7) Protoporphyrinogen IX <=> Protoporphyrin. Protoporphyrinogen IX + 3 Oxygen <=> Protoporphyrin + 3 Hydrogen peroxide (R03222, EC 1.3.3.4). Catalysed by protoporphyrinogen/coproporphyrinogen III oxidase: ppox (116690603).
(8) Protoporphyrin <=> Heme. Protoporphyrin + Fe2+ <=> Heme + 2 H+ (R00310, EC 4.98.1.1). Catalysed by protoporphyrin/coproporphyrin ferrochelatase: fech (116703852).

## C10-C20 isoprenoid biosynthesis, non-plant eukaryotes (module M00367, complete in this genome)
(1) Dimethylallyl diphosphate + Isopentenyl diphosphate <=> Geranyl diphosphate. Dimethylallyl diphosphate + Isopentenyl diphosphate <=> Diphosphate + Geranyl diphosphate (R01658, EC 2.5.1.1). Catalysed by farnesyl diphosphate synthase: fdps (116691357); geranylgeranyl diphosphate synthase, type III: ggps1 (116704929).
(2) Geranyl diphosphate + Isopentenyl diphosphate <=> trans,trans-Farnesyl diphosphate. Geranyl diphosphate + Isopentenyl diphosphate <=> Diphosphate + trans,trans-Farnesyl diphosphate (R02003, EC 2.5.1.10). Catalysed by farnesyl diphosphate synthase: fdps; geranylgeranyl diphosphate synthase, type III: ggps1.
(3) trans,trans-Farnesyl diphosphate + Isopentenyl diphosphate <=> Geranylgeranyl diphosphate. trans,trans-Farnesyl diphosphate + Isopentenyl diphosphate <=> Diphosphate + Geranylgeranyl diphosphate (R02061, EC 2.5.1.29). Catalysed by geranylgeranyl diphosphate synthase, type III: ggps1.

## Ergocalciferol biosynthesis, FPP => ergosterol/ergocalciferol (module M00102, partly present)
(1) trans,trans-Farnesyl diphosphate <=> Presqualene diphosphate. 2 trans,trans-Farnesyl diphosphate <=> Diphosphate + Presqualene diphosphate (R00702, EC 2.5.1.21). Catalysed by farnesyl-diphosphate farnesyltransferase: fdft1 (116706387).
(2) Presqualene diphosphate <=> Squalene. Presqualene diphosphate + NADPH + H+ <=> Diphosphate + Squalene + NADP+ (R02872, EC 2.5.1.21). Catalysed by farnesyl-diphosphate farnesyltransferase: fdft1.
(3) Squalene <=> (S)-2,3-Epoxysqualene. Squalene + Oxygen + [Reduced NADPH---hemoprotein reductase] <=> (S)-2,3-Epoxysqualene + [Oxidized NADPH---hemoprotein reductase] + H2O (R02874, EC 1.14.14.17). Catalysed by squalene monooxygenase: sqlea (116691636).
(4) (S)-2,3-Epoxysqualene <=> Lanosterol (R03199, EC 5.4.99.7). Catalysed by lanosterol synthase: lss (116698456).
(5) Lanosterol <=> 4,4-Dimethyl-5alpha-cholesta-8,14,24-trien-3beta-ol. Lanosterol + 3 [Reduced NADPH---hemoprotein reductase] + 3 Oxygen <=> 4,4-Dimethyl-5alpha-cholesta-8,14,24-trien-3beta-ol + Formate + 3 [Oxidized NADPH---hemoprotein reductase] + 4 H2O (R05640, EC 1.14.14.154). Catalysed by sterol 14alpha-demethylase: cyp51a1 (116701662).
(6) 4,4-Dimethyl-5alpha-cholesta-8,14,24-trien-3beta-ol <=> 14-Demethyllanosterol. 14-Demethyllanosterol + NADP+ <=> 4,4-Dimethyl-5alpha-cholesta-8,14,24-trien-3beta-ol + NADPH + H+ (R05639, EC 1.3.1.70). Catalysed by Delta14-sterol reductase: tm7sf2 (116699962); Delta14-sterol reductase (lamin-B receptor): lbr (116705883).
(7) 14-Demethyllanosterol <=> 4alpha-Methylzymosterol-4-carboxylate. 14-Demethyllanosterol + 6 Ferrocytochrome b5 + 3 Oxygen + 6 H+ <=> 4alpha-Methylzymosterol-4-carboxylate + 6 Ferricytochrome b5 + 4 H2O (R07509, EC 1.14.18.9). Catalysed by methylsterol monooxygenase: msmo1 (116705738).
(8) 4alpha-Methylzymosterol-4-carboxylate <=> 3-Keto-4-methylzymosterol. 4alpha-Methylzymosterol-4-carboxylate + NADP+ <=> 3-Keto-4-methylzymosterol + NADPH + H+ + CO2 (R07494, EC 1.1.1.170). Catalysed by sterol-4alpha-carboxylate 3-dehydrogenase (decarboxylating): nsdhl (116697394).
(9) 3-Keto-4-methylzymosterol <=> 4alpha-Methylzymosterol. 3-Keto-4-methylzymosterol + NADPH + H+ <=> 4alpha-Methylzymosterol + NADP+ (R07495, EC 1.1.1.270). Catalysed by 17beta-estradiol 17-dehydrogenase / 3beta-hydroxysteroid 3-dehydrogenase: hsd17b7 (116696129), hsd17b7 (116698600).
(10) 4alpha-Methylzymosterol <=> 4alpha-Carboxy-5alpha-cholesta-8,24-dien-3beta-ol. 4alpha-Methylzymosterol + 6 Ferrocytochrome b5 + 3 Oxygen + 6 H+ <=> 4alpha-Carboxy-5alpha-cholesta-8,24-dien-3beta-ol + 6 Ferricytochrome b5 + 4 H2O (R12403, EC 1.14.18.9). Catalysed by methylsterol monooxygenase: msmo1.
(11) 4alpha-Carboxy-5alpha-cholesta-8,24-dien-3beta-ol <=> Zymosterone. 4alpha-Carboxy-5alpha-cholesta-8,24-dien-3beta-ol + NADP+ <=> Zymosterone + NADPH + H+ + CO2 (R12404, EC 1.1.1.170). Catalysed by sterol-4alpha-carboxylate 3-dehydrogenase (decarboxylating): nsdhl.
(12) Zymosterone <=> Zymosterol. Zymosterone + NADPH + H+ <=> Zymosterol + NADP+ (R12405, EC 1.1.1.270). Catalysed by 17beta-estradiol 17-dehydrogenase / 3beta-hydroxysteroid 3-dehydrogenase: hsd17b7.
(13) Zymosterol <=> Fecosterol. Reaction R04427. No gene is listed for this step.
(14) Fecosterol => Episterol. Reaction R07497. No gene is listed for this step.
(15) Episterol <=> 5-Dehydroepisterol. Episterol + 2 Ferrocytochrome b5 + Oxygen + 2 H+ <=> 5-Dehydroepisterol + 2 Ferricytochrome b5 + 2 H2O (R07491, EC 1.14.19.20). Catalysed by Delta7-sterol 5-desaturase: 116693665, sc5d (116700205).
(16) 5-Dehydroepisterol <=> Ergosta-5,7,22,24(28)-tetraen-3beta-ol. Reaction R07506. No gene is listed for this step.
(17) Ergosta-5,7,22,24(28)-tetraen-3beta-ol <=> Ergosterol. Reaction R05641. No gene is listed for this step.
(18) Ergosterol => Vitamin D2. Ergosterol + hn <=> Vitamin D2 (R03677). Non-enzymatic.

## Photorespiration (module M00532, partly present)
(1) D-Ribulose 1,5-bisphosphate <=> 2-Phosphoglycolate + 3-Phospho-D-glycerate. Reaction R03140. No gene is listed for this step.
(2) 2-Phosphoglycolate <=> Glycolate. 2-Phosphoglycolate + H2O <=> Glycolate + Orthophosphate (R01334, EC 3.1.3.18). Catalysed by phosphoglycolate phosphatase: pgp (116671353).
(3) Glycolate + Oxygen <=> Glyoxylate + Hydrogen peroxide (R00475, EC 1.1.3.15). Catalysed by (S)-2-hydroxy-acid oxidase: hao2 (116698255).
(4) Hydrogen peroxide <=> Oxygen. 2 Hydrogen peroxide <=> Oxygen + 2 H2O (R00009, EC 1.11.1.6). Catalysed by catalase: cat (116694030).
(5) From the product of step 3: Glyoxylate + L-Glutamate <=> 2-Oxoglutarate + Glycine. Glycine + 2-Oxoglutarate <=> Glyoxylate + L-Glutamate (R00372, EC 2.6.1.44). Catalysed by alanine-glyoxylate transaminase / (R)-3-amino-2-methylpropionate-pyruvate transaminase: agxt2 (116704419); alanine-glyoxylate transaminase / serine-glyoxylate transaminase / serine-pyruvate transaminase: agxta (116695054), agxtb (116698634).
Alternative to step 5: Glyoxylate => Glycine. L-Alanine + Glyoxylate <=> Pyruvate + Glycine (R00369, EC 2.6.1.44). Catalysed by alanine-glyoxylate transaminase / (R)-3-amino-2-methylpropionate-pyruvate transaminase: agxt2; alanine-glyoxylate transaminase / serine-glyoxylate transaminase / serine-pyruvate transaminase: agxta, agxtb.
(6) Glycine <=> L-Serine. 5,10-Methylenetetrahydrofolate + Glycine + H2O <=> Tetrahydrofolate + L-Serine (R00945, EC 2.1.2.1). Catalysed by glycine hydroxymethyltransferase: shmt2 (116688683), shmt1 (116703102).
(7) L-Serine + Glyoxylate <=> Hydroxypyruvate + Glycine (R00588, EC 2.6.1.45). Catalysed by alanine-glyoxylate transaminase / serine-glyoxylate transaminase / serine-pyruvate transaminase: agxta, agxtb.
(8) Hydroxypyruvate <=> D-Glycerate. D-Glycerate + NAD+ <=> Hydroxypyruvate + NADH + H+ (R01388, EC 1.1.1.81). Catalysed by glyoxylate/hydroxypyruvate reductase: grhprb (116669998), grhpra (116697101). Alternatively: D-Glycerate + NADP+ <=> Hydroxypyruvate + NADPH + H+ (R01392, EC 1.1.1.79, 1.1.1.81). Catalysed by glyoxylate/hydroxypyruvate reductase: grhprb, grhpra.
(9) D-Glycerate <=> 3-Phospho-D-glycerate. Reaction R01514. No gene is listed for this step.
(10) From the product of step 7: Glycine <=> Ammonia. Glycine + Tetrahydrofolate + NAD+ <=> 5,10-Methylenetetrahydrofolate + Ammonia + CO2 + NADH + H+ (R01221, EC 1.4.1.27). Catalysed by glycine cleavage system P protein (glycine dehydrogenase): gldc (116689113); dihydrolipoyl dehydrogenase: dld (116686527); glycine cleavage system T protein (aminomethyltransferase): amt (116692634).

## C5 isoprenoid biosynthesis, mevalonate pathway (module M00095, partly present)
(1) Acetyl-CoA <=> Acetoacetyl-CoA. 2 Acetyl-CoA <=> CoA + Acetoacetyl-CoA (R00238, EC 2.3.1.16, 2.3.1.9). Catalysed by acetyl-CoA C-acetyltransferase: acat1 (116701060), acat2 (116705848); acetyl-CoA acyltransferase 2: acaa2 (116689740); acetyl-CoA acyltransferase: hadhb (116706630).
(2) Acetoacetyl-CoA + Acetyl-CoA <=> (S)-3-Hydroxy-3-methylglutaryl-CoA. Reaction R01978. No gene is listed for this step.
(3) (S)-3-Hydroxy-3-methylglutaryl-CoA <=> (R)-Mevalonate. (R)-Mevalonate + CoA + 2 NADP+ <=> (S)-3-Hydroxy-3-methylglutaryl-CoA + 2 NADPH + 2 H+ (R02082, EC 1.1.1.34). Catalysed by hydroxymethylglutaryl-CoA reductase (NADPH): 116689589, 116703914.
(4) (R)-Mevalonate <=> (R)-5-Phosphomevalonate. ATP + (R)-Mevalonate <=> ADP + (R)-5-Phosphomevalonate (R02245, EC 2.7.1.36). Catalysed by mevalonate kinase: mvk (116689282).
(5) (R)-5-Phosphomevalonate <=> (R)-5-Diphosphomevalonate. Reaction R03245. No gene is listed for this step.
(6) (R)-5-Diphosphomevalonate <=> Isopentenyl diphosphate. ATP + (R)-5-Diphosphomevalonate <=> ADP + Orthophosphate + Isopentenyl diphosphate + CO2 (R01121, EC 4.1.1.33). Catalysed by diphosphomevalonate decarboxylase: mvda (116691771).
(7) Isopentenyl diphosphate <=> Dimethylallyl diphosphate (R01123, EC 5.3.3.2). Catalysed by isopentenyl-diphosphate Delta-isomerase: idi1 (116672317).

## Ornithine-ammonia cycle (module M00978, partly present)
(1) Ammonia <=> L-Glutamine. ATP + L-Glutamate + Ammonia <=> ADP + Orthophosphate + L-Glutamine (R00253, EC 6.3.1.2). Catalysed by glutamine synthetase: glulb (116695883), glula (116699080), 116704252.
(2) L-Glutamine <=> Carbamoyl phosphate. 2 ATP + L-Glutamine + HCO3- + H2O <=> 2 ADP + Orthophosphate + L-Glutamate + Carbamoyl phosphate (R00575, EC 6.3.5.5). Catalysed by carbamoyl-phosphate synthase / aspartate carbamoyltransferase / dihydroorotase: cad (116706285).
(3) Carbamoyl phosphate <=> L-Citrulline. Carbamoyl phosphate + L-Ornithine <=> Orthophosphate + L-Citrulline (R01398, EC 2.1.3.3). Catalysed by ornithine carbamoyltransferase: otc (116697771).
(4) L-Citrulline <=> N-(L-Arginino)succinate. ATP + L-Citrulline + L-Aspartate <=> AMP + Diphosphate + N-(L-Arginino)succinate (R01954, EC 6.3.4.5). Catalysed by argininosuccinate synthase: ass1 (116704347).
(5) N-(L-Arginino)succinate <=> L-Arginine. N-(L-Arginino)succinate <=> Fumarate + L-Arginine (R01086, EC 4.3.2.1). Catalysed by argininosuccinate lyase: asl (116700671).
(6) L-Arginine <=> CO2 + Ammonia. Reaction R13308. No gene is listed for this step.

## Glyoxylate cycle (module M00012, partly present)
(1) Acetyl-CoA + Oxaloacetate <=> Citrate. Citrate + CoA <=> Acetyl-CoA + H2O + Oxaloacetate (R00351, EC 2.3.3.1). Catalysed by citrate synthase: cs (116692068).
(2) Citrate <=> cis-Aconitate. Citrate <=> cis-Aconitate + H2O (R01325, EC 4.2.1.3). Catalysed by aconitate hydratase: aco2 (116671087), 116686611, 116702791, 116707307.
(3) cis-Aconitate <=> Isocitrate. Isocitrate <=> cis-Aconitate + H2O (R01900, EC 4.2.1.3). Catalysed by aconitate hydratase: aco2, 116686611, 116702791, 116707307.
(4) Isocitrate <=> Glyoxylate. Reaction R00479. No gene is listed for this step.
(5) Acetyl-CoA + Glyoxylate => (S)-Malate. Reaction R00472 or R00473 then R10612. No gene is listed for this step.
(6) (S)-Malate <=> Oxaloacetate. (S)-Malate + NAD+ <=> Oxaloacetate + NADH + H+ (R00342, EC 1.1.1.37). Catalysed by malate dehydrogenase: 116689727, mdh1ab (116705257); malate dehydrogenase: mdh2 (116690746).

## Further reactions
Obtusifoliol <=> 4alpha-Methyl-5alpha-ergosta-8,14,24(28)-trien-3beta-ol. Obtusifoliol + 3 [Reduced NADPH---hemoprotein reductase] + 3 Oxygen <=> 4alpha-Methyl-5alpha-ergosta-8,14,24(28)-trien-3beta-ol + Formate + 3 [Oxidized NADPH---hemoprotein reductase] + 4 H2O (R05731, EC 1.14.14.154). Catalysed by sterol 14alpha-demethylase: cyp51a1.
4alpha-Methyl-5alpha-ergosta-8,14,24(28)-trien-3beta-ol <=> 4alpha-Methylfecosterol. 4alpha-Methyl-5alpha-ergosta-8,14,24(28)-trien-3beta-ol + NADPH + H+ <=> 4alpha-Methylfecosterol + NADP+ (R07483, EC 1.3.1.70). Catalysed by Delta14-sterol reductase: tm7sf2.
4alpha-Methylfecosterol <=> 24-Methylenelophenol (R07484, EC 5.3.3.5). Catalysed by cholestenol Delta-isomerase: ebp (116692453).
Delta7-Avenasterol <=> 5-Dehydroavenasterol. Delta7-Avenasterol + 2 Ferrocytochrome b5 + Oxygen + 2 H+ <=> 5-Dehydroavenasterol + 2 Ferricytochrome b5 + 2 H2O (R07486, EC 1.14.19.20). Catalysed by Delta7-sterol 5-desaturase: 116693665, sc5d.
5-Dehydroavenasterol <=> Isofucosterol (R07487, EC 1.3.1.21). Catalysed by 7-dehydrocholesterol reductase: dhcr7 (116689111).
Isofucosterol <=> beta-Sitosterol. Isofucosterol + NADPH + H+ <=> beta-Sitosterol + NADP+ (R07488, EC 1.3.1.-). Catalysed by Delta24-sterol reductase: dhcr24 (116695632).
5-Dehydroepisterol <=> 24-Methylenecholesterol (R07492, EC 1.3.1.21). Catalysed by 7-dehydrocholesterol reductase: dhcr7.
24-Methylenecholesterol <=> Campesterol. 24-Methylenecholesterol + NADPH + H+ <=> Campesterol + NADP+ (R07493, EC 1.3.1.-). Catalysed by Delta24-sterol reductase: dhcr24.
OPC8-CoA <=> trans-2-Enoyl-OPC8-CoA. OPC8-CoA + FAD <=> trans-2-Enoyl-OPC8-CoA + FADH2 (R07888, EC 1.3.3.6). Catalysed by acyl-CoA oxidase: acox1 (116700041), 116707175, 116707222.
OPC6-CoA <=> trans-2-Enoyl-OPC6-CoA. OPC6-CoA + FAD <=> trans-2-Enoyl-OPC6-CoA + FADH2 (R07892, EC 1.3.3.6). Catalysed by acyl-CoA oxidase: acox1, 116707175, 116707222.
OPC4-CoA <=> trans-2-Enoyl-OPC4-CoA. OPC4-CoA + FAD <=> trans-2-Enoyl-OPC4-CoA + FADH2 (R07896, EC 1.3.3.6). Catalysed by acyl-CoA oxidase: acox1, 116707175, 116707222.
3-Methyl-2-oxobutanoic acid <=> L-Valine. L-Valine + 2-Oxoglutarate <=> 3-Methyl-2-oxobutanoic acid + L-Glutamate (R01214, EC 2.6.1.42). Catalysed by branched-chain amino acid aminotransferase: bcat1 (116672949), bcat2 (116703802).
(S)-3-Methyl-2-oxopentanoic acid <=> L-Isoleucine. L-Isoleucine + 2-Oxoglutarate <=> (S)-3-Methyl-2-oxopentanoic acid + L-Glutamate (R02199, EC 2.6.1.42). Catalysed by branched-chain amino acid aminotransferase: bcat1, bcat2.
L-Glutamate <=> L-Glutamyl-tRNA(Glu). tRNA(Glu) + L-Glutamate + ATP <=> L-Glutamyl-tRNA(Glu) + Diphosphate + AMP (R05578, EC 6.1.1.17). Catalysed by bifunctional glutamyl/prolyl-tRNA synthetase: eprs1 (116694227).
alpha-D-Sedoheptulopyranose 7-phosphate <=> 2-epi-5-epi-Valiolone. alpha-D-Sedoheptulopyranose 7-phosphate <=> 2-epi-5-epi-Valiolone + Orthophosphate (R10937, EC 4.2.3.152). Catalysed by 2-epi-5-epi-valiolone synthase: eevs (116687339).
Riboflavin <=> FMN. ATP + Riboflavin <=> ADP + FMN (R00549, EC 2.7.1.26). Catalysed by riboflavin kinase: rfk (116689712).
FMN <=> FAD. ATP + FMN <=> Diphosphate + FAD (R00161, EC 2.7.7.2). Catalysed by FAD synthetase: flad1 (116691704).
4-Hydroxybenzoate + all-trans-Polyprenyl diphosphate <=> 4-Hydroxy-3-polyprenylbenzoate. all-trans-Polyprenyl diphosphate + 4-Hydroxybenzoate <=> 4-Hydroxy-3-polyprenylbenzoate + Diphosphate (R05000, EC 2.5.1.39). Catalysed by 4-hydroxybenzoate polyprenyltransferase: coq2 (116689137).
2-Methoxy-6-all-trans-polyprenyl-1,4-benzoquinol <=> 5-Methoxy-2-methyl-3-(all-trans-polyprenyl)benzene-1,4-diol. S-Adenosyl-L-methionine + 2-Methoxy-6-all-trans-polyprenyl-1,4-benzoquinol <=> S-Adenosyl-L-homocysteine + 5-Methoxy-2-methyl-3-(all-trans-polyprenyl)benzene-1,4-diol (R09737, EC 2.1.1.201). Catalysed by 2-methoxy-6-polyprenyl-1,4-benzoquinol methylase: coq5 (116689423).
5-Methoxy-2-methyl-3-(all-trans-polyprenyl)benzene-1,4-diol <=> 3-Demethylubiquinol. 5-Methoxy-2-methyl-3-(all-trans-polyprenyl)benzene-1,4-diol + Reduced acceptor + Oxygen <=> 3-Demethylubiquinol + Acceptor + H2O (R12067, EC 1.14.99.60). Catalysed by 3-demethoxyubiquinol 3-hydroxylase: coq7 (116705387).
D-Fructose 6-phosphate <=> D-Mannose 6-phosphate. D-Mannose 6-phosphate <=> D-Fructose 6-phosphate (R00772, EC 5.3.1.8). Catalysed by mannose-6-phosphate isomerase: mpi (116694317).
D-Mannose 6-phosphate <=> D-Mannose 1-phosphate (R01818, EC 5.4.2.8). Catalysed by phosphomannomutase: pmm2 (116701174), pmm1 (116703030).
D-Mannose 1-phosphate <=> GDP-mannose. GTP + D-Mannose 1-phosphate <=> Diphosphate + GDP-mannose (R00885, EC 2.7.7.13). Catalysed by mannose-1-phosphate guanylyltransferase: gmppb (116687994), gmppaa (116698273).
L-Galactose <=> L-Galactono-1,4-lactone. L-Galactose + NAD+ <=> L-Galactono-1,4-lactone + NADH + H+ (R07675, EC 1.1.1.122). Catalysed by D-threo-aldose 1-dehydrogenase: hsd17b14 (116703804).
L-Methionine <=> S-Adenosyl-L-methionine. Orthophosphate + Diphosphate + S-Adenosyl-L-methionine <=> ATP + L-Methionine + H2O (R00177, EC 2.5.1.6). Catalysed by S-adenosylmethionine synthetase: 116671201, mat2b (116678851), mat2ab (116688853), mat2al (116704010), mat1a (116704943).
L-Tryptophan <=> Tryptamine. L-Tryptophan <=> Tryptamine + CO2 (R00685, EC 4.1.1.105, 4.1.1.28). Catalysed by aromatic-L-amino-acid/L-tryptophan decarboxylase: ddc (116691568), 116701058.
Amylose <=> Starch (R02110, EC 2.4.1.18). Catalysed by 1,4-alpha-glucan branching enzyme: gbe1b (116672325).
L-Aspartate <=> beta-Alanine. L-Aspartate <=> beta-Alanine + CO2 (R00489, EC 4.1.1.11, 4.1.1.15). Catalysed by glutamate decarboxylase: gad2 (116671891), gad1 (116697616), 116698757, gad3 (116699645); sulfinoalanine decarboxylase / aspartate 1-decarboxylase: csad (116692282).
dTDP-glucose <=> dTDP-4-oxo-6-deoxy-D-glucose. dTDP-glucose <=> dTDP-4-oxo-6-deoxy-D-glucose + H2O (R06513, EC 4.2.1.46). Catalysed by dTDP-glucose 4,6-dehydratase: tgds (116673766).
Phenylpyruvate <=> L-Phenylalanine. L-Phenylalanine + 2-Oxoglutarate <=> Phenylpyruvate + L-Glutamate (R00694, EC 2.6.1.1, 2.6.1.5). Catalysed by tyrosine aminotransferase: 116693420, 116693421; aspartate aminotransferase, cytoplasmic: got1l1 (116690198), got1 (116705224); aspartate aminotransferase, mitochondrial: got2b (116673869).
24-Methylenecholesterol <=> 24-epi-Campesterol. 24-Methylenecholesterol + NADPH + H+ <=> 24-epi-Campesterol + NADP+ (R11096, EC 1.3.1.-). Catalysed by Delta24-sterol reductase: dhcr24.
trans,trans-Farnesyl diphosphate <=> ditrans,polycis-Polyprenyl diphosphate. trans,trans-Farnesyl diphosphate + n Isopentenyl diphosphate <=> ditrans,polycis-Polyprenyl diphosphate + n Diphosphate (R05556, EC 2.5.1.87). Catalysed by ditrans,polycis-polyprenyl diphosphate synthase: dhdds (116690469); dehydrodolichyl diphosphate syntase complex subunit NUS1: nus1 (116705966).
trans,trans-Farnesyl diphosphate <=> all-trans-Decaprenyl diphosphate. trans,trans-Farnesyl diphosphate + 7 Isopentenyl diphosphate <=> all-trans-Decaprenyl diphosphate + 7 Diphosphate (R09249, EC 2.5.1.91). Catalysed by decaprenyl-diphosphate synthase subunit 1: pdss1 (116672448); decaprenyl-diphosphate synthase subunit 2: pdss2 (116670650).
trans,trans-Farnesyl diphosphate <=> S-Farnesyl protein. trans,trans-Farnesyl diphosphate + Protein-cysteine <=> S-Farnesyl protein + Diphosphate (R09844, EC 2.5.1.58). Catalysed by protein farnesyltransferase subunit beta: fntb (116706060); protein farnesyltransferase/geranylgeranyltransferase type-1 subunit alpha: fnta (116685925).
S-Farnesyl protein <=> Protein C-terminal S-farnesyl-L-cysteine. S-Farnesyl protein + H2O <=> Protein C-terminal S-farnesyl-L-cysteine + Peptide (R09845, EC 3.4.24.84). Catalysed by STE24 endopeptidase: zmpste24 (116670695); intramembrane prenyl-peptidase: 116700690, rce1a (116707199).
Protein C-terminal S-farnesyl-L-cysteine <=> Protein C-terminal S-farnesyl-L-cysteine methyl ester. S-Adenosyl-L-methionine + Protein C-terminal S-farnesyl-L-cysteine <=> S-Adenosyl-L-homocysteine + Protein C-terminal S-farnesyl-L-cysteine methyl ester (R04496, EC 2.1.1.100). Catalysed by protein-S-isoprenylcysteine O-methyltransferase: icmt (116691947).
Farnesylcysteine <=> 2-trans,6-trans-Farnesal. Farnesylcysteine + Oxygen + H2O <=> 2-trans,6-trans-Farnesal + L-Cysteine + Hydrogen peroxide (R09562, EC 1.8.3.5, 1.8.3.6). Catalysed by prenylcysteine oxidase / farnesylcysteine lyase: pcyox1l (116700482).
Lanosterol <=> 4,4-Dimethyl-5alpha-cholesta-8,14,24-trien-3beta-ol. Lanosterol + 6 Reduced ferredoxin + 6 H+ + 3 Oxygen <=> 4,4-Dimethyl-5alpha-cholesta-8,14,24-trien-3beta-ol + Formate + 6 Oxidized ferredoxin + 4 H2O (R12323, EC 1.14.15.36). Catalysed by sterol 14alpha-demethylase: cyp51a1.
Zymosterol <=> 5alpha-Cholest-8-en-3beta-ol. Zymosterol + NADPH + H+ <=> 5alpha-Cholest-8-en-3beta-ol + NADP+ (R07498, EC 1.3.1.72). Catalysed by Delta24-sterol reductase: dhcr24.
Acyl-carrier protein + Malonyl-CoA <=> Malonyl-[acyl-carrier protein]. Malonyl-CoA + Acyl-carrier protein <=> CoA + Malonyl-[acyl-carrier protein] (R01626, EC 2.3.1.39). Catalysed by [acyl-carrier-protein] S-malonyltransferase: mcat (116673157).
Acetyl-CoA + Oxaloacetate <=> Citrate. ATP + Citrate + CoA <=> ADP + Orthophosphate + Acetyl-CoA + Oxaloacetate (R00352, EC 2.3.3.8). Catalysed by ATP citrate (pro-S)-lyase: aclyb (116671669), aclya (116703135).
Acetyl-CoA <=> Malonyl-CoA. ATP + Acetyl-CoA + HCO3- <=> ADP + Orthophosphate + Malonyl-CoA (R00742, EC 6.4.1.2). Catalysed by acetyl-CoA carboxylase / biotin carboxylase 2: acacb (116689793); acetyl-CoA carboxylase / biotin carboxylase 1: acaca (116700226).
Acetaldehyde <=> Acetate. Acetaldehyde + NAD+ + H2O <=> Acetate + NADH + H+ (R00710, EC 1.2.1.3). Catalysed by aldehyde dehydrogenase (NAD+): 116671899, 116685511, 116690601, aldh3a2b (116700185), aldh16a1 (116702580); aldehyde dehydrogenase family 9 member A1: 116696438, aldh9a1b (116699766); aldehyde dehydrogenase family 7 member A1: aldh7a1 (116696284).
Acetate <=> Acetyl-CoA. ATP + Acetate + CoA <=> AMP + Diphosphate + Acetyl-CoA (R00235, EC 6.2.1.1). Catalysed by acetyl-CoA synthetase: 116693032, acss2l (116699418), acss1 (116706550).
Propanoyl-CoA + Acetyl-CoA <=> 2-Methylacetoacetyl-CoA. Propanoyl-CoA + Acetyl-CoA <=> CoA + 2-Methylacetoacetyl-CoA (R00927, EC 2.3.1.16). Catalysed by acetyl-CoA acyltransferase 2: acaa2; acetyl-CoA acyltransferase: hadhb.
cis-beta-D-Glucosyl-2-hydroxycinnamate <=> cis-2-Hydroxycinnamate. cis-beta-D-Glucosyl-2-hydroxycinnamate + H2O <=> cis-2-Hydroxycinnamate + D-Glucose (R04998, EC 3.2.1.21). Catalysed by beta-glucosidase: gba3 (116707120).
Acetaldehyde <=> Acetate. Acetaldehyde + NADP+ + H2O <=> Acetate + NADPH + H+ (R00711, EC 1.2.1.5). Catalysed by aldehyde dehydrogenase (NAD(P)+): aldh3b4 (116689281), aldh3b1 (116703409).
Very-long-chain acyl-CoA + Malonyl-CoA <=> Very-long-chain 3-oxoacyl-CoA. Very-long-chain acyl-CoA + Malonyl-CoA <=> Very-long-chain 3-oxoacyl-CoA + CO2 + CoA (R10825, EC 2.3.1.199). Catalysed by elongation of very long chain fatty acids protein 6: elovl6l (116671203), elovl6 (116696527); elongation of very long chain fatty acids protein 5: elovl5 (116705607); elongation of very long chain fatty acids protein 1: elovl1b (116695850), elovl1a (116698639); elongation of very long chain fatty acids protein 4: elovl4a (116690748), 116694920, 116694922, elovl4b (116706477); elongation of very long chain fatty acids protein 7: elovl7a (116689599).
Malonyl-CoA <=> Dodecanoyl-[acyl-carrier protein]. Malonyl-CoA + Acetyl-CoA <=> Dodecanoyl-[acyl-carrier protein] (R11671). Catalysed by [acyl-carrier-protein] S-malonyltransferase: mcat.
4-Hydroxybenzoate + all-trans-Nonaprenyl diphosphate <=> 3-Nonaprenyl-4-hydroxybenzoate. all-trans-Nonaprenyl diphosphate + 4-Hydroxybenzoate <=> Diphosphate + 3-Nonaprenyl-4-hydroxybenzoate (R07273, EC 2.5.1.39). Catalysed by 4-hydroxybenzoate polyprenyltransferase: coq2.
(9Z,12Z,15Z)-Octadecatrienoic acid <=> Stearidonic acid. (9Z,12Z,15Z)-Octadecatrienoic acid + Reduced acceptor + Oxygen <=> Stearidonic acid + Acceptor + 2 H2O (R07861, EC 1.14.19.-). Catalysed by acyl-CoA 6-desaturase (Delta-6 desaturase): 116693333, fads2 (116693334).
L-Aspartate <=> Oxaloacetate. L-Aspartate + 2-Oxoglutarate <=> Oxaloacetate + L-Glutamate (R00355, EC 2.6.1.1). Catalysed by aspartate aminotransferase, cytoplasmic: got1l1, got1; aspartate aminotransferase, mitochondrial: got2b.
Pyruvate <=> Phosphoenolpyruvate. ATP + Pyruvate <=> ADP + Phosphoenolpyruvate (R00200, EC 2.7.1.40). Catalysed by pyruvate kinase: pkma (116669360), pklr (116691099), pkmb (116694307).
Pyruvate <=> Acetyl-CoA. Pyruvate + CoA + NAD+ <=> Acetyl-CoA + CO2 + NADH + H+ (R00209, EC 1.2.1.104). Catalysed by pyruvate dehydrogenase E1 component subunit alpha: 116672622, pdha1a (116700808); pyruvate dehydrogenase E1 component subunit beta: pdhb (116687914); dihydrolipoyl dehydrogenase: dld; pyruvate dehydrogenase E2 component (dihydrolipoyllysine-residue acetyltransferase): dlat (116700008).
